Lipid Metabolism in an organism or community that the file does not name
Subsystem of GCF_964248735.1 (pascalaldo/bigg_models_data), a genome-scale metabolic model of an organism or community that the file does not name. It holds 3 reactions and 3 genes.
The model file names no subsystems; reactions are grouped by the subsystem or pathway that their identifiers have in BiGG, VMH, KEGG or MetaCyc, so a group may be only a fragment of its pathway.

1. Glycerate kinase
   ATP + (R)-Glycerate -> 3-Phospho-D-glycerate + ADP + H+  (cytosol)
   Genes: CLOINNGCF_964248735_13945

2. Glycerol kinase (reversible)
   ATP + Glycerol -> ADP + Glycerol 3-phosphate + H+  (cytosol)
   Genes: CLOINNGCF_964248735_03170

3. NAD diphosphatase, peroxisomal
   H2O + NAD+ <-> AMP + NMN + 2 H+  (cytosol)
   Genes: CLOINNGCF_964248735_01490

Genes: CLOINNGCF_964248735_13945, CLOINNGCF_964248735_03170, CLOINNGCF_964248735_01490